One subsystem of Salmonella_SEED_model (Waschina/gapseqEval), a genome-scale metabolic model of an organism or community that the file does not name: 15 reactions and 16 genes.
The model file names no subsystems; reactions are grouped by the subsystem or pathway that their identifiers have in BiGG, VMH, KEGG or MetaCyc, so a group may be only a fragment of its pathway.

- GDP-mannose → H2O + GDP-4-dehydro-D-rhamnose in the cytosol_0. GDP mannose 4 6 hydro lyase GDP 4 dehydro 6 deoxy D mannose forming (EC 4.2.1.47), encoded by 6666666.524383.peg.2116.
- NADP + GDP-L-fucose ⇌ NADPH + H+ + GDP-4-dehydro-D-rhamnose in the cytosol_0. GDP-L-fucose:NADP+ 4-oxidoreductase (3,5-epimerizing) (EC 1.1.1.271), encoded by 6666666.524383.peg.2115.
- NAD + Sorbitol 6-phosphate ⇌ NADH + H+ + D-fructose-6-phosphate in the cytosol_0. D-sorbitol-6-phosphate:NAD 2-oxidoreductase (EC 1.1.1.140), encoded by 6666666.524383.peg.2783 or 6666666.524383.peg.2783.
- ATP + L-Fucose ⇌ ADP + H+ + L-Fucose 1-phosphate in the cytosol_0. ATP:6-deoxy-L-galactose 1-phosphotransferase (EC 2.7.1.52), encoded by 6666666.524383.peg.2241.
- ATP + D-Fructose ⇌ ADP + H+ + D-fructose-1-phosphate in the cytosol_0. ATP:D-fructose 1-phosphotransferase (EC 2.7.1.3), encoded by 6666666.524383.peg.4074.
- ATP + D-fructose-1-phosphate ⇌ ADP + H+ + D-fructose-1,6-bisphosphate in the cytosol_0. ATP:D-fructose-1-phosphate 6-phosphotransferase (EC 2.7.1.56), encoded by (unknown gene and 6666666.524383.peg.2241) or 6666666.524383.peg.769.
- D-fructose-1-phosphate ⇌ Glycerone-phosphate + D-Glyceraldehyde in the cytosol_0. D-Fructose 1-phosphate D-glyceraldehyde-3-phosphate-lyase (EC 4.1.2.13), encoded by 6666666.524383.peg.3013.
- L-Fuculose1-phosphate ⇌ Glycerone-phosphate + L-Lactaldehyde in the cytosol_0. L-Fuculose-1-phosphate lactaldehyde-lyase (EC 4.1.2.17), encoded by 6666666.524383.peg.2887 or 6666666.524383.peg.3215.
- L-Rhamnulose 1-phosphate ⇌ Glycerone-phosphate + L-Lactaldehyde in the cytosol_0. L-Rhamnulose-1-phosphate lactaldehyde-lyase (EC 4.1.2.19), encoded by 6666666.524383.peg.4004.
- ATP + D-Glyceraldehyde ⇌ ADP + H+ + Glyceraldehyde3-phosphate in the cytosol_0. ATP:D-glyceraldehyde 3-phosphotransferase (EC 2.7.1.28), encoded by 6666666.524383.peg.524.
- L-Fucose ⇌ L-Fuculose in the cytosol_0. L fucose aldose ketose isomerase (EC 5.3.1.25, 5.3.1.3), encoded by 6666666.524383.peg.2889.
- ATP + L-Fuculose ⇌ ADP + H+ + L-Fuculose1-phosphate in the cytosol_0. ATP:L-fuculose 1-phosphotransferase (EC 2.7.1.51), encoded by 6666666.524383.peg.2890.
- L-Rhamnose ⇌ L-Rhamnulose in the cytosol_0. L-Rhamnose ketol-isomerase (EC 5.3.1.14), encoded by 6666666.524383.peg.4005 or 6666666.524383.peg.4005.
- ATP + L-Rhamnulose ⇌ ADP + H+ + L-Rhamnulose 1-phosphate in the cytosol_0. ATP:L-rhamnulose 1-phosphotransferase (EC 2.7.1.5), encoded by 6666666.524383.peg.4006.
- H2O + D-mannitol-1-phosphate ⇌ Phosphate + D-Mannitol in the cytosol_0. D-Mannitol-1-phosphate phosphohydrolase (EC 3.1.3.22), encoded by 6666666.524383.peg.997.

Subsystem: Fructose and mannose metabolism